Purine synthesis in Helicobacter pylori HP250ASii
Subsystem of AGORA2 Helicobacter pylori HP250ASii, a genome-scale metabolic model of Helicobacter pylori HP250ASii, version 2.01. It holds 4 reactions and 4 genes.
Reactions are grouped by the subsystem they have in other AGORA2 strains.

1. adenylsuccinate lyase (ADSL1r), EC 4.3.2.2
   N6-(1,2-Dicarboxyethyl)-AMP ⇌ AMP + Fumarate  (cytoplasm)
   Genes: WP_000893845.1 or HMPREF1442_RS08655 or WP_000893845.1 or HMPREF1442_RS08655

2. adenylosuccinate lyase (ADSL2r), EC 4.3.2.2
   (S)-2-[5-Amino-1-(5-phospho-D-ribosyl)imidazole-4-carboxamido]succinate ⇌ 5-Amino-1-(5-Phospho-D-ribosyl)imidazole-4-carboxamide + Fumarate  (cytoplasm)
   Genes: WP_000893845.1 or HMPREF1442_RS08655 or WP_000893845.1 or HMPREF1442_RS08655

3. phosphoribosylglycinamide synthetase (PRAGS), EC 6.3.4.13
   ATP + Glycine + 5-Phospho-beta-D-ribosylamine → ADP + N1-(5-Phospho-D-ribosyl)glycinamide + proton + hydrogenphosphate  (cytoplasm)
   Genes: 1159070.3.650.peg

4. phosphoribosylaminoimidazole synthase (PRAIS), EC 6.3.3.1
   ATP + 2-(Formamido)-N1-(5-phospho-D-ribosyl)acetamidine → ADP + 5-amino-1-(5-phospho-D-ribosyl)imidazole + 2 proton + hydrogenphosphate  (cytoplasm)
   Genes: 1159070.3.269_11.peg

Genes: WP_000893845.1, HMPREF1442_RS08655, 1159070.3.650.peg, 1159070.3.269_11.peg